BiGGr 562_17622: Threonine and Lysine Metabolism
Organism: Escherichia coli (genome 562.17622)
19 reactions and 24 genes.
The model file names no subsystems; reactions are grouped by the subsystem or pathway that their identifiers have in BiGG, VMH, KEGG or MetaCyc, so a group may be only a fragment of its pathway.

- water + N-(3-carboxylatopropionyl)-LL-2,6-diaminopimelate(2-) → (2S,6S)-2,6-diaminopimelic acid dizwitterion + succinate(2-) in the cytosol. succinyl-diaminopimelate desuccinylase (EC 3.5.1.18), encoded by EPDCJKAB_01328. Rhea 22608.
- (2S,6S)-2,6-diaminopimelic acid dizwitterion ⇌ meso-2,6-diaminopimelic acid dizwitterion in the cytosol. diaminopimelate epimerase (EC 5.1.1.7), encoded by EPDCJKAB_04639. Rhea 15393.
- meso-2,6-diaminopimelic acid dizwitterion + hydron → carbon dioxide + L-lysinium(1+) in the cytosol. diaminopimelate decarboxylase (EC 4.1.1.20), encoded by EPDCJKAB_00977. Rhea 15101.
- L-lysinium(1+) ⇌ (3S)-3,6-diammoniohexanoate in the cytosol. lysine 2,3-aminomutase (EC 5.4.3.2), encoded by EPDCJKAB_04233. Rhea 19177.
- hydron + L-lysinium(1+) → cadaverine(2+) + carbon dioxide in the cytosol. lysine decarboxylase (EC 4.1.1.18), encoded by EPDCJKAB_03722 or EPDCJKAB_04249. Rhea 22352.
- ATP(4-) + L-homoserine → ADP(3-) + hydron + O-phosphonato-L-homoserine(2-) in the cytosol. homoserine kinase (EC 2.7.1.39), encoded by EPDCJKAB_03916. Rhea 13985.
- L-aspartate(1-) + ATP(4-) ⇌ 4-phosphonato-L-aspartic acid(2-) + ADP(3-) in the cytosol. aspartate kinase (EC 2.7.2.4), encoded by EPDCJKAB_03917 or EPDCJKAB_04490 or EPDCJKAB_04394. Rhea 23776.
- L-aspartic acid 4-semialdehyde + NADP(3-) + hydrogenphosphate ⇌ 4-phosphonato-L-aspartic acid(2-) + hydron + NADPH(4-) in the cytosol. aspartate-semialdehyde dehydrogenase (EC 1.2.1.11), encoded by EPDCJKAB_00290. Rhea 24284.
- (S)-2,3-dihydrodipicolinate(2-) + hydron + NADPH(4-) → NADP(3-) + (S)-2,3,4,5-tetrahydrodipicolinate(2-) in the cytosol. dihydrodipicolinate reductase (NADPH) (EC 1.3.1.26), encoded by EPDCJKAB_03888.
- L-homoserine + NADP(3-) ⇌ L-aspartic acid 4-semialdehyde + hydron + NADPH(4-) in the cytosol. homoserine dehydrogenase (NADPH) (EC 1.1.1.3), encoded by EPDCJKAB_04490 or EPDCJKAB_03917. Rhea 15761.
- L-aspartic acid 4-semialdehyde + pyruvate → (S)-2,3-dihydrodipicolinate(2-) + 2 water + hydron in the cytosol. dihydrodipicolinate synthase, encoded by EPDCJKAB_01320. Rhea 14845.
- L-allothreonine zwitterion + NADP(3-) ⇌ L-2-amino-3-oxobutanoic acid + hydron + NADPH(4-) in the cytosol. L-allo-threonine dehydrogenase (EC 1.1.1.381), encoded by EPDCJKAB_02297. Rhea 30055.
- L-2-amino-3-oxobutanoic acid + hydron → ammonioacetone + carbon dioxide in the cytosol. L-2-amino-3-oxobutanoate decarboxylation (spontaneous) (EC 1.1.1.381), spontaneous (no gene). Rhea 25653.
- ammonioacetone + hydron + NADH(2-) ⇌ (2R)-2-hydroxypropylammonium + NAD(1-) in the cytosol. aminopropanol dehydrogenase reversible (EC 1.1.1.75, 2.3.1.37), encoded by EPDCJKAB_04483. Rhea 16517.
- water + succinyl-CoA(5-) + (S)-2,3,4,5-tetrahydrodipicolinate(2-) → coenzyme A(4-) + L-2-succinylamino-6-oxoheptanedioate(3-) in the cytosol. tetrahydrodipicolinate succinylase (EC 2.3.1.117), encoded by EPDCJKAB_03743. Rhea 17325.
- 2-oxoglutarate(2-) + N-(3-carboxylatopropionyl)-LL-2,6-diaminopimelate(2-) ⇌ L-glutamate(1-) + L-2-succinylamino-6-oxoheptanedioate(3-) in the cytosol. succinyldiaminopimelate transaminase (EC 2.6.1.17), encoded by EPDCJKAB_00359 or EPDCJKAB_02123 or EPDCJKAB_01190 or EPDCJKAB_03021. Rhea 11960.
- water + O-phosphonato-L-threonine(2-) → hydrogenphosphate + L-threonine zwitterion in the periplasm. phospho-L-threonine phosphatase (periplasmic) (EC 3.1.3), encoded by EPDCJKAB_04350 or EPDCJKAB_03527. Rhea 30579.
- L-allothreonine zwitterion → acetaldehyde + glycine in the cytosol. L-allo-Threonine Aldolase, encoded by EPDCJKAB_01261 or EPDCJKAB_03055. Rhea 26209.
- L-threonine zwitterion → acetaldehyde + glycine in the cytosol. Threonine aldolase (EC 4.1.2.48, 4.1.2.5), encoded by EPDCJKAB_01261 or EPDCJKAB_03055. Rhea 19625.

Genes: EPDCJKAB_04233, EPDCJKAB_01328, EPDCJKAB_04639, EPDCJKAB_03888, EPDCJKAB_03916, EPDCJKAB_00359, EPDCJKAB_02123, EPDCJKAB_01190, EPDCJKAB_03021, EPDCJKAB_01320, EPDCJKAB_03917, EPDCJKAB_04490, EPDCJKAB_04394, EPDCJKAB_00290, EPDCJKAB_00977, EPDCJKAB_04350, EPDCJKAB_03527, EPDCJKAB_03722, EPDCJKAB_04249, EPDCJKAB_03743, EPDCJKAB_01261, EPDCJKAB_03055, EPDCJKAB_02297, EPDCJKAB_04483